Thiamine metabolism - Wolbachia endosymbiont strain TRS of Brugia malayi
KEGG pathway wbm00730
Organism: Wolbachia endosymbiont strain TRS of Brugia malayi (Prokaryotes > Bacteria > Alphaproteobacteria > Wolbachia)
Genes are placed on KEGG's reference pathway by orthology. The organism may not use every step.
Class: Metabolism > Metabolism of cofactors and vitamins

Reactions
  Thiamin diphosphate => Thiamin triphosphate. Thiamin diphosphate + ADP <=> Thiamin triphosphate + AMP (R11319, EC 2.7.4.3). Catalysed by adenylate kinase: Wbm0321.
  [Enzyme]-cysteine + L-Cysteine => [Enzyme]-S-sulfanylcysteine. [Enzyme]-cysteine + L-Cysteine <=> [Enzyme]-S-sulfanylcysteine + L-Alanine (R07460, EC 2.8.1.7). Catalysed by cysteine desulfurase: Wbm0021, Wbm0028.
